Arginine and Ornithine Degradation in Nocardia farcinica IFM 10152
Subsystem of Nocardia_farcinica_IFM_10152_SEED_model (yw595/SEED), a genome-scale metabolic model of Nocardia farcinica IFM 10152. It holds 3 reactions and 4 genes.

1. L-1-Pyrroline-5-carboxylate:NAD+ oxidoreductase, EC 1.5.1.12
   2 H2O + NAD + 1-Pyrroline-5-carboxylate <-> NADH + L-Glutamate + H+  (cytosol)
   Genes: peg.4567

2. L-Arginine iminohydrolase, EC 3.5.3.6
   H2O + L-Arginine -> NH3 + Citrulline  (cytosol)
   Genes: (peg.3205) or (peg.4722)

3. L-Ornithine ammonia-lyase(cyclizing), EC 4.3.1.12
   Ornithine -> NH3 + H+ + L-Proline  (cytosol)
   Genes: peg.4678